One subsystem of SRR9205709.asm1 (Gibbons-Lab/2021_microbiome_course_data), a genome-scale metabolic model of an organism or community that the file does not name: 132 reactions and 124 genes.
The model file names no subsystems; reactions are grouped by the subsystem or pathway that their identifiers have in BiGG, VMH, KEGG or MetaCyc, so a group may be only a fragment of its pathway.

1. S-Propane-1,2-diol facilitated transport
   (S)-Propane-1,2-diol [extracellular space] ⇌ (S)-Propane-1,2-diol [cytosol]
   Genes: k141_45_48

2. Lacaldehyde reductase (S-propane-1,2-diol forming), EC 1.1.1.77
   H+ + L-Lactaldehyde + Nicotinamide adenine dinucleotide - reduced ⇌ (S)-Propane-1,2-diol + Nicotinamide adenine dinucleotide  (cytosol)
   Genes: k141_62_281

3. 1,3-propanediol dehydrogenase
   3-Hydroxypropanal + H+ + Nicotinamide adenine dinucleotide phosphate - reduced ⇌ 1,3-Propanediol + Nicotinamide adenine dinucleotide phosphate  (cytosol)
   Genes: k141_68_90

4. 2-dehydro-D-gluconate reductase (NADH)
   2-Dehydro-D-gluconate + H+ + Nicotinamide adenine dinucleotide - reduced → D-Gluconate + Nicotinamide adenine dinucleotide  (cytosol)
   Genes: k141_112_334

5. 5-keto-D-gluconate 5-reductase
   D-Gluconate + Nicotinamide adenine dinucleotide ⇌ 5-Dehydro-D-gluconate + H+ + Nicotinamide adenine dinucleotide - reduced  (cytosol)
   Genes: k141_90_55

6. 5-dehydro-D-gluconate reductase, EC 1.1.1.69
   5-Dehydro-D-gluconate + H+ + Nicotinamide adenine dinucleotide phosphate - reduced → D-Gluconate + Nicotinamide adenine dinucleotide phosphate  (cytosol)
   Genes: k141_90_55

7. Gluconokinase, EC 2.7.1.12
   ATP + D-Gluconate → 6-Phospho-D-gluconate + ADP + H+  (cytosol)
   Genes: k141_79_9

8. L-idonate 5-dehydrogenase, EC 1.1.1.264, 1.1.1.366
   5-Dehydro-D-gluconate + H+ + Nicotinamide adenine dinucleotide - reduced ⇌ L-Idonate + Nicotinamide adenine dinucleotide  (cytosol)

9. 2-dehydro-D-gluconate reductase (NADPH), EC 1.1.1.215
   2-Dehydro-D-gluconate + H+ + Nicotinamide adenine dinucleotide phosphate - reduced → D-Gluconate + Nicotinamide adenine dinucleotide phosphate  (cytosol)
   Genes: k141_112_334

10. Alpha-amylase
   1,4-alpha-D-glucan → Maltohexaose  (cytosol)
   Genes: k141_45_62

11. Amylomaltase (maltohexaose), EC 2.4.1.25
   Maltose + Maltohexaose → D-Glucose + Maltoheptaose  (cytosol)
   Genes: k141_98_178

12. Xylose isomerase, EC 5.3.1.5
   D-Glucose ⇌ D-Fructose  (cytosol)
   Genes: k141_103_147

13. Hexokinase (D-fructose:ATP), EC 2.7.1.1, 2.7.1.4
   ATP + D-Fructose → ADP + D-Fructose 6-phosphate + H+  (cytosol)
   Genes: k141_24_8 or k141_46_28 or k141_4_362 or k141_81_116 or k141_98_295

14. D-fructose 6-phosphate phosphatase
   D-Fructose 6-phosphate + H2O → D-Fructose + Phosphate  (cytosol)
   Genes: k141_14_130 or k141_45_70

15. Mannose-6-phosphate isomerase, EC 5.3.1.8
   D-Mannose 6-phosphate ⇌ D-Fructose 6-phosphate  (cytosol)
   Genes: k141_29_27 or k141_38_219 or k141_91_96

16. Maltodextrin glucosidase (maltoheptaose), EC 3.2.1.20
   H2O + Maltoheptaose → D-Glucose + Maltohexaose  (cytosol)
   Genes: k141_45_62 or k141_4_97

17. Maltodextrin glucosidase (maltohexaose), EC 3.2.1.20
   H2O + Maltohexaose → D-Glucose + Maltopentaose  (cytosol)
   Genes: k141_45_62 or k141_4_97

18. Amylomaltase (maltopentaose), EC 2.4.1.25
   Maltose + Maltopentaose → D-Glucose + Maltohexaose  (cytosol)
   Genes: k141_98_178

19. Maltodextrin phosphorylase (maltohexaose), EC 2.4.1.1
   Maltohexaose + Phosphate ⇌ D-Glucose 1-phosphate + Maltopentaose  (cytosol)
   Genes: k141_68_9

20. Maltodextrin phosphorylase (maltopentaose), EC 2.4.1.1
   Maltopentaose + Phosphate ⇌ D-Glucose 1-phosphate + Maltotetraose  (cytosol)
   Genes: k141_68_9

21. Maltodextrin phosphorylase (maltoheptaose), EC 2.4.1.1
   Maltoheptaose + Phosphate ⇌ D-Glucose 1-phosphate + Maltohexaose  (cytosol)
   Genes: k141_68_9

22. Phosphoglucomutase, EC 5.4.2.2, 5.4.2.5, 5.4.2.8
   D-Glucose 1-phosphate ⇌ D-Glucose 6-phosphate  (cytosol)
   Genes: k141_14_52 or k141_31_28 or k141_57_186 or k141_85_26 or k141_98_279

23. Alpha,alpha-trehalose-phosphate synthase (UDP-forming), EC 2.4.1.15
   D-Glucose 6-phosphate + UDPglucose → H+ + Alpha,alpha'-Trehalose 6-phosphate + UDP  (cytosol)
   Genes: k141_83_18

24. Trehalose-6-phosphate hydrolase, EC 3.2.1.122, 3.2.1.93
   H2O + Alpha,alpha'-Trehalose 6-phosphate → D-Glucose 6-phosphate + D-Glucose  (cytosol)
   Genes: k141_62_210 or k141_91_72

25. Trehalose-phosphatase, EC 3.1.3.12
   H2O + Alpha,alpha'-Trehalose 6-phosphate → Phosphate + Trehalose  (cytosol)
   Genes: k141_62_175 or k141_83_18

26. Maltose trehalose isomerase, EC 5.4.99.16
   Trehalose ⇌ Maltose  (cytosol)
   Genes: k141_91_72

27. Amylomaltase (maltotriose), EC 2.4.1.25
   Maltose + Maltotriose → D-Glucose + Maltotetraose  (cytosol)
   Genes: k141_98_178

28. Amylomaltase (maltotetraose), EC 2.4.1.25
   Maltose + Maltotetraose → D-Glucose + Maltopentaose  (cytosol)
   Genes: k141_98_178

29. Maltodextrin glucosidase (maltopentaose), EC 3.2.1.20, 3.2.1.74
   H2O + Maltopentaose → D-Glucose + Maltotetraose  (cytosol)
   Genes: k141_45_62 or k141_4_97

30. Maltodextrin glucosidase (maltotetraose)
   H2O + Maltotetraose → D-Glucose + Maltotriose  (cytosol)
   Genes: k141_45_62 or k141_45_63 or k141_4_97

31. Maltodextrin glucosidase (maltotriose), EC 3.2.1.20
   H2O + Maltotriose → D-Glucose + Maltose  (cytosol)
   Genes: k141_45_62 or k141_45_63 or k141_4_97 or k141_57_89

32. N-acetylmuramate 6-phosphate hydrolase, EC 4.2.1.126
   N-acetylmuramate 6-phosphate + H2O → N-Acetyl-D-glucosamine 6-phosphate + D-Lactate  (cytosol)
   Genes: k141_62_129

33. N-acetylglucosamine-6-phosphate deacetylase, EC 3.5.1.25
   N-Acetyl-D-glucosamine 6-phosphate + H2O → Acetate + D-Glucosamine 6-phosphate  (cytosol)
   Genes: k141_38_98 or k141_38_99 or k141_62_82

34. Glucosamine-6-phosphate deaminase, EC 3.5.99.6
   D-Glucosamine 6-phosphate + H2O → D-Fructose 6-phosphate + Ammonium  (cytosol)
   Genes: k141_57_32

35. N-acetylmannosamine 6-phosphate epimerase, EC 5.1.3.9
   N-Acetyl-D-mannosamine 6-phosphate ⇌ N-Acetyl-D-glucosamine 6-phosphate  (cytosol)

36. N-Acetylneuraminate lyase, EC 4.1.3.3
   N-Acetylneuraminate → N-Acetyl-D-mannosamine + Pyruvate  (cytosol)
   Genes: k141_36_139

37. N-acetyl-D-mannosamine kinase, EC 2.7.1.60
   N-Acetyl-D-mannosamine + ATP → N-Acetyl-D-mannosamine 6-phosphate + ADP + H+  (cytosol)
   Genes: k141_46_28 or k141_4_36

38. 2-dehydro-3-deoxy-6-phosphogalactonate aldolase, EC 4.1.2.21, 4.1.2.55
   2-Dehydro-3-deoxy-D-galactonate 6-phosphate ⇌ Glyceraldehyde 3-phosphate + Pyruvate  (cytosol)

39. Tagatose-bisphosphate aldolase, EC 4.1.2.40
   D-Tagatose 1,6-biphosphate ⇌ Dihydroxyacetone phosphate + Glyceraldehyde 3-phosphate  (cytosol)
   Genes: k141_91_39

40. Alkaline phosphatase, EC 3.1.3.1, 3.1.3.2
   Dihydroxyacetone phosphate + H2O → Dihydroxyacetone + Phosphate  (cytosol)
   Genes: k141_44_43 or k141_62_212

41. Dihydroxyacetone phosphotransferase, EC 2.7.1.121
   Dihydroxyacetone + Phosphoenolpyruvate → Dihydroxyacetone phosphate + Pyruvate  (cytosol)
   Genes: k141_38_118

42. L-fuculose 1-phosphate aldolase, EC 4.1.2.17
   L-Fuculose 1-phosphate ⇌ Dihydroxyacetone phosphate + L-Lactaldehyde  (cytosol)
   Genes: k141_29_17

43. Glycerol-3-phosphate dehydrogenase (NADP), EC 1.1.1.94
   Glycerol 3-phosphate + Nicotinamide adenine dinucleotide phosphate ⇌ Dihydroxyacetone phosphate + H+ + Nicotinamide adenine dinucleotide phosphate - reduced  (cytosol)
   Genes: k141_98_283

44. Rhamnulose-1-phosphate aldolase, EC 4.1.2.19
   L-Rhamnulose 1-phosphate ⇌ Dihydroxyacetone phosphate + L-Lactaldehyde  (cytosol)
   Genes: k141_62_277 or k141_62_280

45. Methylisocitrate lyase, EC 4.1.3.30
   Methylisocitrate ⇌ Pyruvate + Succinate  (cytosol)

46. 3-oxoacid CoA-transferase (Succinyl-CoA: 3-methylbutanoate)
   3-Methylbutanoic acid + Succinyl-CoA ⇌ Isovaleryl-CoA + Succinate  (cytosol)
   Genes: k141_90_94

47. 3-Methylbutanoyl-CoA:(acceptor) 2,3-oxidoreductase, EC 1.3.8.4, 1.3.8.7, 1.3.99.10
   Flavin adenine dinucleotide oxidized + Isovaleryl-CoA ⇌ 3-Methylbut-2-enoyl-CoA + Flavin adenine dinucleotide reduced  (cytosol)

48. Propanoyl-CoA: succinate CoA-transferase, EC 2.8.3.1
   Propanoyl-CoA + Succinate → Propionate (n-C3:0) + Succinyl-CoA  (cytosol)
   Genes: k141_90_94

49. Acetate-CoA ligase (ADP-forming), EC 6.2.1.13
   ATP + Coenzyme A + Propionate (n-C3:0) → ADP + Phosphate + Propanoyl-CoA  (cytosol)
   Genes: k141_62_269

50. 2-methylcitrate synthase, EC 2.3.3.5
   H2O + Oxaloacetate + Propanoyl-CoA → 2-Methylcitrate + Coenzyme A + H+  (cytosol)
   Genes: k141_32_135

51. 2-methylcitrate dehydratase, EC 4.2.1.79
   2-Methylcitrate → Cis-2-Methylaconitate + H2O  (cytosol)

52. 2-methylisocitrate dehydratase, EC 4.2.1.99
   Cis-2-Methylaconitate + H2O ⇌ Methylisocitrate  (cytosol)
   Genes: k141_32_137

53. Phosphate acetyltransferase, EC 2.3.1.222, 2.3.1.8
   Phosphate + Propanoyl-CoA → Coenzyme A + Propanoyl phosphate  (cytosol)
   Genes: k141_32_52 or k141_62_174

54. Propionate kinase, EC 2.7.2.15
   ADP + Propanoyl phosphate ⇌ ATP + Propionate (n-C3:0)  (cytosol)
   Genes: k141_62_175

55. Methylmalonyl-CoA mutase
   Succinyl-CoA → (S)-Methylmalonyl-CoA  (cytosol)
   Genes: k141_32_166

56. Methylmalonyl-CoA decarboxylase, EC 4.1.1.41, 4.1.1.9
   H+ + (S)-Methylmalonyl-CoA → CO2 + Propanoyl-CoA  (cytosol)
   Genes: k141_91_44

57. Methylmalonyl-CoA epimerase, EC 5.1.99.1
   (R)-Methylmalonyl-CoA ⇌ (S)-Methylmalonyl-CoA  (cytosol)
   Genes: k141_91_45

58. Methylmalonyl-CoA mutase, EC 5.4.99.2
   Succinyl-CoA → (R)-Methylmalonyl-CoA  (cytosol)
   Genes: k141_32_166 or (k141_32_166 and k141_32_167)

59. Alcohol dehydrogenase (glycerol), EC 1.1.1.21, 1.1.1.72
   D-Glyceraldehyde + H+ + Nicotinamide adenine dinucleotide - reduced ⇌ Glycerol + Nicotinamide adenine dinucleotide  (cytosol)
   Genes: k141_105_28 or k141_40_20 or k141_62_281 or k141_62_99

60. Glycerol kinase, EC 2.7.1.30
   ATP + Glycerol → ADP + Glycerol 3-phosphate + H+  (cytosol)
   Genes: k141_68_20 or k141_79_9

61. Glycerol-3-phosphatase, EC 3.1.3.2, 3.1.3.21
   Glycerol 3-phosphate + H2O → Glycerol + Phosphate  (cytosol)
   Genes: k141_45_70

62. Alcohol dehydrogenase (butanol), EC 1.1.1.-
   Butanol + Nicotinamide adenine dinucleotide ⇌ Butanal + H+ + Nicotinamide adenine dinucleotide - reduced  (cytosol)
   Genes: k141_62_281

63. Aldehyde dehydrogenase (butanal, NAD)
   Butanal + H2O + Nicotinamide adenine dinucleotide → Butyrate (n-C4:0) + 2 H+ + Nicotinamide adenine dinucleotide - reduced  (cytosol)

64. Aldehyde dehydrogenase (propanal, NADP)
   H2O + Nicotinamide adenine dinucleotide phosphate + Propanal → 2 H+ + Nicotinamide adenine dinucleotide phosphate - reduced + Propionate (n-C3:0)  (cytosol)
   Genes: k141_68_90

65. Altronate hydrolase, EC 4.2.1.7
   D-Altronate → 2-Dehydro-3-deoxy-D-gluconate + H2O  (cytosol)
   Genes: k141_68_39

66. 2-dehydro-3-deoxygluconokinase, EC 2.7.1.178, 2.7.1.45
   2-Dehydro-3-deoxy-D-gluconate + ATP → 2-Dehydro-3-deoxy-D-gluconate 6-phosphate + ADP + H+  (cytosol)
   Genes: k141_68_41

67. L-fucose isomerase, EC 5.3.1.3
   D Arabinose ⇌ D-Ribulose  (cytosol)
   Genes: k141_68_22

68. L-arabinose isomerase, EC 5.3.1.4, 5.3.1.5
   L-Arabinose ⇌ L-Ribulose  (cytosol)
   Genes: k141_29_16

69. L-ribulokinase (L-ribulose), EC 2.7.1.16
   ATP + L-Ribulose → ADP + H+ + L-Ribulose 5-phosphate  (cytosol)
   Genes: k141_103_148 or k141_29_15

70. L-ribulose-phosphate 4-epimerase, EC 5.1.3.4
   L-Ribulose 5-phosphate ⇌ D-Xylulose 5-phosphate  (cytosol)
   Genes: k141_29_17 or k141_57_190

71. 3,5-cyclic-nucleotide phosphodiesterase
   Cyclic diguanosine monophosphate + H2O → 5-Phosphoguanylyl(3->5)guanosine + H+  (cytosol)
   Genes: k141_112_129 or k141_36_17 or k141_4_27 or k141_83_11 or k141_91_94

72. 2,4-dihydroxyhept-2-ene-1,7-dioic acid aldolase, EC 4.1.2.52
   2,4-Dihydroxyhept-2-enedioate → Pyruvate + Succinic semialdehyde  (cytosol)

73. 2,5-diketo-D-gluconate reductase
   2,5-diketo-D-gluconate + H+ + Nicotinamide adenine dinucleotide phosphate - reduced → 2-Dehydro-L-gulonate + Nicotinamide adenine dinucleotide phosphate  (cytosol)
   Genes: k141_36_60 or k141_69_57

74. 2-Dehydro-L-gulonate reductase to gluconate (NADH)
   2-Dehydro-L-gulonate + H+ + Nicotinamide adenine dinucleotide - reduced → D-Gluconate + Nicotinamide adenine dinucleotide  (cytosol)
   Genes: k141_112_334

75. 2-Dehydro-L-gulonate reductase to gluconate (NADPH)
   2-Dehydro-L-gulonate + H+ + Nicotinamide adenine dinucleotide phosphate - reduced → D-Gluconate + Nicotinamide adenine dinucleotide phosphate  (cytosol)
   Genes: k141_112_334

76. 2-dehydro-L-gulonate reductase (NADH)
   2-Dehydro-L-gulonate + H+ + Nicotinamide adenine dinucleotide - reduced → L-Idonate + Nicotinamide adenine dinucleotide  (cytosol)
   Genes: k141_112_334

77. 2-dehydro-L-gulonate reductase (NADPH)
   2-Dehydro-L-gulonate + H+ + Nicotinamide adenine dinucleotide phosphate - reduced → L-Idonate + Nicotinamide adenine dinucleotide phosphate  (cytosol)
   Genes: k141_112_334

78. 2,5-diketo-D-gluconate reductase (NADH)
   2,5-diketo-D-gluconate + H+ + Nicotinamide adenine dinucleotide - reduced → 5-Dehydro-D-gluconate + Nicotinamide adenine dinucleotide  (cytosol)
   Genes: k141_112_334

79. 2,5-diketo-D-gluconate reductase (NADPH), EC 1.1.1.215
   2,5-diketo-D-gluconate + H+ + Nicotinamide adenine dinucleotide phosphate - reduced → 5-Dehydro-D-gluconate + Nicotinamide adenine dinucleotide phosphate  (cytosol)
   Genes: k141_112_334

80. Deoxyribokinase, EC 2.7.1.15
   ATP + Deoxyribose → 2-Deoxy-D-ribose 5-phosphate + ADP + H+  (cytosol)
   Genes: k141_4_362

81. Deoxyribose-phosphate aldolase, EC 4.1.2.4
   2-Deoxy-D-ribose 5-phosphate → Acetaldehyde + Glyceraldehyde 3-phosphate  (cytosol)
   Genes: k141_79_7 or k141_90_7

82. Aldehyde dehydrogenase (acetaldehyde, NADP), EC 1.2.1.-, 1.2.1.4, 1.2.1.5
   Acetaldehyde + H2O + Nicotinamide adenine dinucleotide phosphate → Acetate + 2 H+ + Nicotinamide adenine dinucleotide phosphate - reduced  (cytosol)
   Genes: k141_29_69 or k141_36_89 or k141_68_90

83. D(-)-tartrate dehydratase, EC 4.2.1.81
   D-tartrate → H2O + Oxaloacetate  (cytosol)
   Genes: k141_98_82

84. D-fructose 1-phosphate phosphatase
   D-Fructose 1-phosphate + H2O → D-Fructose + Phosphate  (cytosol)
   Genes: k141_14_130 or k141_45_70

85. L-fucose isomerase, EC 5.3.1.3
   L-Fucose ⇌ L-fuculose  (cytosol)
   Genes: k141_68_22

86. L-fuculokinase, EC 2.7.1.51
   ATP + L-fuculose → ADP + L-Fuculose 1-phosphate + H+  (cytosol)

87. Beta-fructofuranosidase, EC 3.2.1.26
   H2O + Sucrose 6-phosphate → D-Fructose + D-Glucose 6-phosphate  (cytosol)
   Genes: k141_24_5

88. Galactarate dehydratase, EC 4.2.1.42
   D-Galactarate → 5-Dehydro-4-deoxy-D-glucarate + H2O  (cytosol)
   Genes: k141_45_66 or k141_68_39

89. 5-dehydro-4-deoxyglucarate aldolase, EC 4.1.2.20
   5-Dehydro-4-deoxy-D-glucarate → 2-Hydroxy-3-oxopropanoate + Pyruvate  (cytosol)

90. Hydroxypyruvate isomerase, EC 5.3.1.22
   Hydroxypyruvate ⇌ 2-Hydroxy-3-oxopropanoate  (cytosol)

91. Galactonate dehydratase, EC 4.2.1.140, 4.2.1.6
   D-Galactonate → 2-Dehydro-3-deoxy-D-galactonate + H2O  (cytosol)

92. 2-dehydro-3-deoxygalactonokinase, EC 2.7.1.178, 2.7.1.58
   2-Dehydro-3-deoxy-D-galactonate + ATP → 2-Dehydro-3-deoxy-D-galactonate 6-phosphate + ADP + H+  (cytosol)

93. Aldose-1-epimerase, EC 5.1.3.3
   Beta D-Galactose → D-Galactose  (periplasm)
   Genes: k141_62_29

94. A-galactosidase (melibiose), EC 3.2.1.22
   H2O + Melibiose → D-Galactose + D-Glucose  (cytosol)
   Genes: k141_14_59 or k141_4_97 or k141_69_72 or k141_90_147

95. Galactokinase, EC 2.7.1.6
   ATP + D-Galactose ⇌ ADP + Alpha-D-Galactose 1-phosphate + H+  (cytosol)
   Genes: k141_29_24

96. Galactitol-1-phosphate dehydrogenase, EC 1.1.1.251
   Galactitol 1-phosphate + Nicotinamide adenine dinucleotide ⇌ H+ + Nicotinamide adenine dinucleotide - reduced + D-Tagatose 6-phosphate  (cytosol)
   Genes: k141_62_99

97. Phosphofructokinase, EC 2.7.1.11, 2.7.1.144, 2.7.1.56
   ATP + D-Tagatose 6-phosphate → ADP + H+ + D-Tagatose 1,6-biphosphate  (cytosol)
   Genes: k141_14_124 or k141_32_128 or k141_98_54

98. Glucuronate isomerase (D-galacturonate), EC 5.3.1.12
   D-Galacturonate ⇌ D-Tagaturonate  (cytosol)
   Genes: k141_103_127

99. Tagaturonate reductase, EC 1.1.1.58
   D-Altronate + Nicotinamide adenine dinucleotide ⇌ H+ + Nicotinamide adenine dinucleotide - reduced + D-Tagaturonate  (cytosol)
   Genes: k141_103_125

100. Hydroxypyruvate reductase (NADH), EC 1.1.1.26, 1.1.1.29, 1.1.1.81
   H+ + Hydroxypyruvate + Nicotinamide adenine dinucleotide - reduced → (R)-Glycerate + Nicotinamide adenine dinucleotide  (cytosol)
   Genes: k141_112_334 or k141_14_119 or k141_31_3 or k141_57_257

101. Hydroxypyruvate reductase (NADPH), EC 1.1.1.79, 1.1.1.81
   H+ + Hydroxypyruvate + Nicotinamide adenine dinucleotide phosphate - reduced → (R)-Glycerate + Nicotinamide adenine dinucleotide phosphate  (cytosol)
   Genes: k141_112_334 or k141_14_119

102. B-galactosidase, EC 3.2.1.108, 3.2.1.23
   H2O + Lactose → D-Galactose + D-Glucose  (cytosol)
   Genes: k141_112_36 or k141_4_399 or k141_57_7 or k141_62_55 or k141_91_109 or k141_97_28

103. B-galactosidase, EC 3.2.1.108, 3.2.1.23
   H2O + Lactose → D-Galactose + D-Glucose  (periplasm)
   Genes: k141_4_132 or k141_4_399 or k141_62_68

104. Lyxose isomerase, EC 5.3.1.-
   L-Lyxose → L-Xylulose  (cytosol)
   Genes: k141_62_278

105. L-xylulokinase, EC 2.7.1.53
   ATP + L-Xylulose → ADP + H+ + L-Xylulose 5-phosphate  (cytosol)

106. L-xylulose 5-phosphate 3-epimerase, EC 5.-.-.-, 5.1.3.22
   L-Xylulose 5-phosphate → L-Ribulose 5-phosphate  (cytosol)

107. Malate decarboxylating oxidoreductase (decarboxylating), EC 1.1.1.83
   D-Malate + Nicotinamide adenine dinucleotide → CO2 + Nicotinamide adenine dinucleotide - reduced + Pyruvate  (cytosol)
   Genes: k141_67_6

108. Mannonate oxidoreductase, EC 1.1.1.57
   D-Mannonate + Nicotinamide adenine dinucleotide ⇌ D-Fructuronate + H+ + Nicotinamide adenine dinucleotide - reduced  (cytosol)
   Genes: k141_40_94

109. Glucuronate isomerase (D-glucuronate), EC 5.3.1.12
   D-Glucuronate ⇌ D-Fructuronate  (cytosol)
   Genes: k141_103_127

110. 1-O-Methyl-Beta-D-glucuronidase
   H2O + 1-O-methyl-Beta-D-glucuronate → D-Glucuronate + Methanol  (cytosol)
   Genes: k141_4_317

111. Alcohol dehydrogenase (methanol), EC 1.1.1.244
   Methanol + Nicotinamide adenine dinucleotide ⇌ Formaldehyde + H+ + Nicotinamide adenine dinucleotide - reduced  (cytosol)
   Genes: k141_32_56 or k141_62_281

112. D-mannonate hydrolyase, EC 4.2.1.8
   D-Mannonate → 2-Dehydro-3-deoxy-D-gluconate + H2O  (cytosol)
   Genes: k141_36_88 or k141_69_19 or k141_69_53

113. 2-Oxobutanoate formate lyase, EC 2.3.1.54
   2-Oxobutanoate + Coenzyme A → Formate + Propanoyl-CoA  (cytosol)
   Genes: k141_112_126 or k141_45_24 or (k141_45_24 and k141_45_25)

114. Phosphoglycolate phosphatase, EC 3.1.3.18
   2-Phosphoglycolate + H2O → Glycolate + Phosphate  (cytosol)
   Genes: k141_20_65 or k141_38_76 or k141_85_26

115. Phosphomannomutase, EC 5.4.2.8
   D-Mannose 1-phosphate ⇌ D-Mannose 6-phosphate  (cytosol)
   Genes: k141_31_28 or k141_57_186

116. Mannose 6-phosphate phosphatase
   H2O + D-Mannose 6-phosphate → D-Mannose + Phosphate  (cytosol)
   Genes: k141_14_130 or k141_45_70

117. Hexokinase (D-mannose:ATP), EC 2.7.1.1, 2.7.1.7
   ATP + D-Mannose → ADP + H+ + D-Mannose 6-phosphate  (cytosol)
   Genes: k141_46_28 or k141_81_116

118. Propane-1,2-diol:NADP+ 1-oxidoreductase, EC 1.1.1
   H+ + D-Lactaldehyde + Nicotinamide adenine dinucleotide phosphate - reduced → (R)-Propane-1,2-diol + Nicotinamide adenine dinucleotide phosphate  (cytosol)
   Genes: k141_69_57

119. Phosphopentomutase, EC 5.4.2.2, 5.4.2.7
   Alpha-D-Ribose 1-phosphate ⇌ Alpha-D-Ribose 5-phosphate  (cytosol)
   Genes: k141_31_28 or k141_57_186

120. Ribose 5-phosphate phosphatase
   H2O + Alpha-D-Ribose 5-phosphate → Phosphate + D-Ribose  (cytosol)
   Genes: k141_14_130 or k141_45_70

121. Ribokinase, EC 2.7.1.15
   ATP + D-Ribose → ADP + H+ + Alpha-D-Ribose 5-phosphate  (cytosol)
   Genes: k141_4_362

122. L-rhamnose isomerase, EC 5.3.1.14
   L-Rhamnose ⇌ L-Rhamnulose  (cytosol)
   Genes: k141_62_278

123. Rhamnulokinase, EC 2.7.1.5
   ATP + L-Rhamnulose → ADP + H+ + L-Rhamnulose 1-phosphate  (cytosol)
   Genes: k141_62_277

124. Sucrose hydrolyzing enzyme, EC 2.4.1.10, 2.4.1.4, 2.4.1.9, 3.2.1.10, 3.2.1.20, 3.2.1.26, 3.2.1.48
   H2O + Sucrose → D-Fructose + D-Glucose  (cytosol)
   Genes: k141_24_5 or k141_45_62

125. UDPglucose 4-epimerase, EC 5.1.3.2
   UDPglucose ⇌ UDPgalactose  (cytosol)
   Genes: k141_112_130 or k141_38_143 or k141_38_160 or k141_38_185 or k141_38_240

126. UDP-D-glucuronate pyrophosphohydrolase (periplasm)
   H2O + UDP-D-glucuronate → D-Glucuronate 1-phosphate + 2 H+ + UMP  (periplasm)
   Genes: k141_4_33

127. Glucuronate 1-phosphate phosphatase (periplasm)
   D-Glucuronate 1-phosphate + H2O → D-Glucuronate + Phosphate  (periplasm)

128. Acyl-CoA dehydrogenase (pentanoyl-CoA)
   Flavin adenine dinucleotide oxidized + Pentanoyl-CoA ⇌ Flavin adenine dinucleotide reduced + Pent-2-enoyl-CoA  (cytosol)
   Genes: k141_119_50

129. Xylose isomerase, EC 5.3.1.5
   D-Xylose ⇌ D-Xylulose  (cytosol)
   Genes: k141_103_147

130. Xylulokinase, EC 2.7.1.17
   ATP + D-Xylulose → ADP + H+ + D-Xylulose 5-phosphate  (cytosol)
   Genes: k141_103_148 or k141_29_15 or k141_79_9

131. Phenylacetate-CoA ligase, EC 6.2.1.30
   ATP + Coenzyme A + Phenylacetic acid → AMP + Phenylacetyl-CoA + Diphosphate  (cytosol)
   Genes: k141_38_206

132. Phenylacetyl-CoA thioesterase
   H2O + Phenylacetyl-CoA → Coenzyme A + H+ + Phenylacetic acid  (cytosol)

Genes: k141_45_48, k141_68_90, k141_112_334, k141_90_55, k141_45_62, k141_62_269, k141_62_129, k141_36_139, k141_38_98, k141_38_99, k141_62_82, k141_32_56, k141_62_281, k141_105_28, k141_40_20, k141_62_99, k141_29_69, k141_36_89, k141_44_43, k141_62_212, k141_68_39, k141_98_178, k141_46_28, k141_4_36, k141_68_22, k141_29_16, k141_112_129, k141_36_17, k141_4_27, k141_83_11, k141_91_94, k141_68_41, k141_38_118, k141_36_60, k141_69_57, k141_4_362, k141_79_7, k141_90_7, k141_98_82, k141_14_130, k141_45_70, k141_29_17, k141_24_5, k141_98_283, k141_57_32, k141_45_66, k141_29_24, k141_62_29, k141_14_59, k141_4_97, k141_69_72, k141_90_147, k141_68_20, k141_79_9, k141_103_127, k141_81_116, k141_24_8, k141_98_295, k141_14_119, k141_31_3, k141_57_257, k141_112_36, k141_4_399, k141_57_7, k141_62_55, k141_91_109, k141_97_28, k141_4_132, k141_62_68, k141_62_278, k141_67_6, k141_29_27, k141_38_219, k141_91_96, k141_40_94, k141_32_135, k141_4_317, k141_32_137, k141_45_63, k141_57_89, k141_68_9, k141_91_44, k141_91_45, k141_32_166, k141_32_167, k141_36_88, k141_69_19, k141_69_53, k141_91_72, k141_112_126, k141_45_24, k141_45_25, k141_90_94, k141_38_206, k141_14_124, k141_32_128, k141_98_54, k141_20_65, k141_38_76, k141_85_26, k141_14_52, k141_31_28, k141_57_186, k141_98_279, k141_62_175, k141_32_52, k141_62_174, k141_103_148, k141_29_15, k141_57_190, k141_62_277, k141_62_280, k141_103_125, k141_91_39, k141_62_210, k141_83_18, k141_112_130, k141_38_143, k141_38_160, k141_38_185, k141_38_240, k141_4_33, k141_119_50, k141_103_147

Subsystem: Alternate Carbon Metabolism